Klebsiella_SEED_model (itsamit/GCM): Anthocyanin biosynthesis
Organism: an organism or community that the file does not name
6 reactions and 1 gene.
The model file names no subsystems; reactions are grouped by the subsystem or pathway that their identifiers have in BiGG, VMH, KEGG or MetaCyc, so a group may be only a fragment of its pathway.

1. hydroxycinnamoyl CoA anthocyanidin 3 5 diglucoside 5 O glucoside 6 O hydroxycinnamoyltransferase (rxn07670_c0), EC 2.3.1.153
   4-Coumaroyl-CoA + Pelargonin <=> CoA + Pelargonidin 3-O-beta-D-glucoside  (cytosol_0)
   Genes: fig|6666666.1000593.peg.1011

2. hydroxycinnamoyl CoA anthocyanidin 3 5 diglucoside 5 O glucoside 6 O hydroxycinnamoyltransferase (rxn07721_c0), EC 2.3.1.153
   Caffeoyl-CoA + Cyanin <=> CoA + Cyanidin 3-glucoside  (cytosol_0)
   Genes: fig|6666666.1000593.peg.1011

3. hydroxycinnamoyl CoA anthocyanidin 3 5 diglucoside 5 O glucoside 6 O hydroxycinnamoyltransferase (rxn07734_c0), EC 2.3.1.153
   Caffeoyl-CoA + Delphin <=> CoA + Delphinidin 3-glucoside  (cytosol_0)
   Genes: fig|6666666.1000593.peg.1011

4. hydroxycinnamoyl CoA anthocyanidin 3 5 diglucoside 5 O glucoside 6 O hydroxycinnamoyltransferase (rxn07673_c0), EC 2.3.1.153
   4-Coumaroyl-CoA + Delphin <=> CoA + Delphinidin 3-O-beta-D-glucoside  (cytosol_0)
   Genes: fig|6666666.1000593.peg.1011

5. hydroxycinnamoyl CoA anthocyanidin 3 5 diglucoside 5 O glucoside 6 O hydroxycinnamoyltransferase (rxn07720_c0), EC 2.3.1.153
   Caffeoyl-CoA + Pelargonin <=> CoA + Pelargonidin 3-glucoside  (cytosol_0)
   Genes: fig|6666666.1000593.peg.1011

6. hydroxycinnamoyl CoA anthocyanidin 3 5 diglucoside 5 O glucoside 6 O hydroxycinnamoyltransferase (rxn07672_c0), EC 2.3.1.153
   4-Coumaroyl-CoA + Cyanin <=> CoA + Cyanidin 3-O-beta-D-glucoside  (cytosol_0)
   Genes: fig|6666666.1000593.peg.1011